Porphyrin and chlorophyll metabolism in Sphingopyxis terrae subsp. terrae NBRC 15098
Subsystem of KBase model GCF_001610975.1, a genome-scale metabolic model of Sphingopyxis terrae subsp. terrae NBRC 15098. It holds 21 reactions and 13 genes.
The model file names no subsystems; reactions are grouped by the subsystem or pathway that their identifiers have in BiGG, VMH, KEGG or MetaCyc, so a group may be only a fragment of its pathway.

reaction | equation | compartment | EC | gene rule | PMID
rxn03384_c0: Uroporphyrinogen I carboxy-lyase | 4 H+ + UroporphyrinogenI <-> 4 CO2 + CoproporphyrinogenI | cytosol | 4.1.1.37 | AOA14_RS08015 | -
rxn06937_c0: L-Glutamate:tRNA(Glu) ligase (AMP-forming) | ATP + L-Glutamate + tRNA-Glu -> PPi + AMP + H+ + L-Glutamyl-tRNA-Glu | cytosol | 6.1.1.17, 6.1.1.24 | AOA14_RS13895 | -
rxn00029_c0: 5-aminolevulinate hydro-lyase (adding 5-aminolevulinate and cyclizing; porphobilinogen-forming) | 2 5-Aminolevulinate -> 2 H2O + H+ + Porphobilinogen | cytosol | 4.2.1.24 | AOA14_RS05550 | -
rxn00060_c0: porphobilinogen:(4-[2-carboxyethyl]-3-[carboxymethyl]pyrrol-2-yl)methyltransferase (hydrolysing) | H2O + 4 Porphobilinogen -> 4 NH3 + Hydroxymethylbilane | cytosol | 2.5.1.61, 4.3.1.8 | AOA14_RS07590 | -
rxn02264_c0: Hydroxymethylbilane hydro-lyase(cyclizing) | Hydroxymethylbilane <-> H2O + UroporphyrinogenIII | cytosol | 4.2.1.75 | AOA14_RS07585 | -
rxn02288_c0: Uroporphyrinogen-III carboxy-lyase | 4 H+ + UroporphyrinogenIII <-> 4 CO2 + CoproporphyrinogenIII | cytosol | 4.1.1.37 | AOA14_RS08015 | -
rxn04704_c0: coproporphyrinogen-III:S-adenosyl-L-methionine oxidoreductase(decarboxylating) | 2 S-Adenosyl-L-methionine + CoproporphyrinogenIII <-> 2 CO2 + 2 L-Methionine + ProtoporphyrinogenIX + 2 5'-Deoxyadenosine | cytosol | 1.3.98.3, 1.3.99.22 | AOA14_RS09460 | -
rxn02303_c0: Coproporphyrinogen:oxygen oxidoreductase(decarboxylating) | O2 + 2 H+ + CoproporphyrinogenIII <-> 2 H2O + 2 CO2 + ProtoporphyrinogenIX | cytosol | 1.3.3.3 | AOA14_RS17060 | -
rxn02304_c0: Protoporphyrinogen-IX:oxygen oxidoreductase | 3 O2 + 2 ProtoporphyrinogenIX -> 6 H2O + 2 Protoporphyrin | cytosol | 1.3.3.4 | - | -
rxn00224_c0: protoheme ferro-lyase (protoporphyrin-forming) | Protoporphyrin + Fe2+ <-> Heme + 2 H+ | cytosol | 4.99.1.1 | AOA14_RS08250 | -
rxn08707_c0: protoheme IX farnesyltransferase | H2O + Heme + Farnesyldiphosphate <-> PPi + H+ + hemeO | cytosol | 2.5.1.- | AOA14_RS18230 | -
rxn10476_c0: hydrogenobyrinic-acid-a,c-diamide:cobalt cobalt-ligase (ADP-forming) | H2O + ATP + Co2+ + Hydrogenobyrinate diamide <-> ADP + Phosphate + 2 H+ + Cob(II)yrinate diamide | cytosol | 6.6.1.2 | AOA14_RS11890 or AOA14_RS11875 | -
rxn02056_c0: S-Adenosyl-L-methionine:uroporphyrin-III C-methyltransferase | 2 H+ + Siroheme <-> Sirohydrochlorin + Fe2+ | cytosol | 4.99.1.4 | AOA14_RS03415 | -
rxn00056_c0: Fe(II):oxygen oxidoreductase | O2 + 4 H+ + 4 Fe2+ <-> 2 H2O + 4 fe3 | cytosol | 1.16.3.1 | AOA14_RS10020 | -
rxn02897_c0: Nicotinate-nucleotide:dimethylbenzimidazole phospho-D-ribosyltransferase | Nicotinate ribonucleotide + Dimethylbenzimidazole -> H+ + Niacin + alpha-Ribazole 5'-phosphate | cytosol | 2.4.2.21 | - | -
rxn03150_c0: alpha-ribazole 5-phosphate phosphatase | H2O + alpha-Ribazole 5'-phosphate -> Phosphate + alpha-Ribazole | cytosol | 3.1.3.73 | - | -
rxn03538_c0: Adenosylcobalamin 5'-phosphate synthase | alpha-Ribazole + Adenosylcobinamide-GDP -> H+ + GMP + Calomide | cytosol | 2.7.8.26 | - | -
rxn02774_c0: S-Adenosyl-L-methionine:uroporphyrin-III C-methyltransferase | NAD + Precorrin 2 -> NADH + 2 H+ + Sirohydrochlorin | cytosol | 1.3.1.76 | - | -
rxn05029_c0: ATP:cobinamide Cobeta-adenosyltransferase | ATP + H+ + Cobinamide -> Triphosphate + Adenosyl cobinamide | cytosol | 2.5.1.17 | - | -
rxn03536_c0: Adenosyl cobinamide kinase | ATP + Adenosyl cobinamide -> ADP + H+ + Adenosyl cobinamide phosphate | cytosol | 2.7.1.156 | - | -
rxn03537_c0: Adenosyl cobinamide phosphate guanyltransferase | GTP + Adenosyl cobinamide phosphate -> PPi + H+ + Adenosylcobinamide-GDP | cytosol | 2.7.7.62 | - | -

Genes: AOA14_RS08015, AOA14_RS07590, AOA14_RS07585, AOA14_RS13895, AOA14_RS05550, AOA14_RS09460, AOA14_RS18230, AOA14_RS11890, AOA14_RS11875, AOA14_RS17060, AOA14_RS10020, AOA14_RS03415, AOA14_RS08250